Organism: Saccharomyces cerevisiae S288C
Source: YMDB

Proteins
Probable 1-acyl-sn-glycerol-3-phosphate acyltransferase (SLC1, YDL052C, P33333); Glycerol-3-phosphate O-acyltransferase 1 (GPT1, YBL011W, P32784); Glycerol-3-phosphate O-acyltransferase 2 (GPT2, YKR067W, P36148); Lysophospholipid acyltransferase (ALE1, YOR175C, Q08548); CDP-diacylglycerol--glycerol-3-phosphate 3-phosphatidyltransferase (PGS1, YCL004W, P25578); Phosphatidate cytidylyltransferase (CDS1, YBR029C, P38221); Cardiolipin synthase (CRD1, YDL142C, Q07560); Lipase 5 (TGL5, YOR081C, Q12043); Lipase 4 (TGL4, YKR089C, P36165); Phosphatidylglycerophosphatase GEP4, mitochondrial (GEP4, YHR100C, P38812); Taz1p (N1NWI7); Cld1p (N1P9W4); Mitochondrial distribution and morphology protein 35 (MDM35, YKL053C-A, O60200); Mitochondrial distribution and morphology protein 10 (MDM10, YAL010C, P18409); Maintenance of mitochondrial morphology protein 1 (MMM1, YLL006W, P41800); Mitochondrial distribution and morphology protein 34 (MDM34, YGL219C, P53083); Phosphatidate cytidylyltransferase, mitochondrial (TAM41, YGR046W, P53230); Protein UPS1, mitochondrial (UPS1, YLR193C, Q05776); Lysophosphatidic acid:oleoyl-CoA acyltransferase 1 (LOA1, YPR139C, Q06508); Mitochondrial distribution and morphology protein 12 (MDM12, YOL009C, Q92328)

Metabolites
Coenzyme A; Glycerol 3-phosphate; Pyrophosphate; LPA(16:0/0:0); Cytidine triphosphate; Palmityl-CoA; Dihydroxyacetone phosphate; Cytidine monophosphate; NADPH; NADP; hexadec-2-enoyl-CoA; palmitoyl-CoA; hydron; water; phosphate; PA(16:0/16:1(9Z)); CL(12:0/18:1(11Z)/20:0/20:1(11Z)); 1-MLCL(0:0/16:0/16:0/16:0); 2-MLCL(16:0/16:0/16:0/0:0); CDP-DG(12:0/18:1(11Z)); CDP-DG(20:0/20:1(11Z)); PA(12:0/18:1(11Z)); PGP(12:0/18:1(11Z)); PG(12:0/18:1(11Z)); Glycerone phosphate

Reactions of these enzymes among the pathway's metabolites
1. PA(12:0/18:1(11Z)) + Hydrogen Ion + Cytidine triphosphate => Pyrophosphate + CDP-DG(12:0/18:1(11Z)); enzyme: Phosphatidate cytidylyltransferase (CDS1), Phosphatidate cytidylyltransferase, mitochondrial (TAM41)
2. CDP-DG(12:0/18:1(11Z)) + Glycerol 3-phosphate => PGP(12:0/18:1(11Z)) + Hydrogen Ion + Cytidine monophosphate; enzyme: CDP-diacylglycerol--glycerol-3-phosphate 3-phosphatidyltransferase (PGS1)
3. PGP(12:0/18:1(11Z)) + Water => Phosphate + PG(12:0/18:1(11Z)); enzyme: Phosphatidylglycerophosphatase GEP4, mitochondrial (GEP4)
4. PG(12:0/18:1(11Z)) + CDP-DG(20:0/20:1(11Z)) => Cytidine monophosphate + Hydrogen Ion + CL(12:0/18:1(11Z)/20:0/20:1(11Z)); enzyme: Cardiolipin synthase (CRD1)
5. CL(12:0/18:1(11Z)/20:0/20:1(11Z)) => 1-MLCL(0:0/16:0/16:0/16:0); enzyme: Cld1p (N1P9W4)
6. 2-MLCL(16:0/16:0/16:0/0:0) => CL(12:0/18:1(11Z)/20:0/20:1(11Z)); enzyme: Taz1p (N1NWI7)

Pathway: Cardiolipin Biosynthesis CL(12:0/18:1(11Z)/20:0/20:1(11Z)) (PW007980)